L-isoleucine biosynthesis V in Brevundimonas naejangsanensis
Subsystem of Brevundimonas-naejangsanensis (paromita98/RECONSTRUCTION-OF-GENOME-SCALE-METABOLIC-MODEL), a genome-scale metabolic model of Brevundimonas naejangsanensis. It holds 7 reactions and 2 genes.

1. Acetate:CoA ligase (AMP-forming), EC 6.2.1.1
   ATP + CoA + Acetate => PPi + H+ + AMP + Acetyl-CoA  (cytosol)
   Genes: NZ_CP032707_1_1625124_1623208

2. ATP:acetate adenylyltransferase, EC 6.2.1.1
   ATP + Acetate => PPi + Acetyl adenylate  (cytosol)
   Genes: NZ_CP032707_1_1625124_1623208

3. acetyl adenylate:CoA acetyltransferase, EC 6.2.1.1
   CoA + Acetyl adenylate => H+ + AMP + Acetyl-CoA  (cytosol)
   Genes: NZ_CP032707_1_1625124_1623208

4. L-Leucine:2-oxoglutarate aminotransferase, EC 2.6.1.42
   2-Oxoglutarate + L-Leucine <=> L-Glutamate + 4MOP  (cytosol)
   Genes: NZ_CP032707_1_335719_334853

5. L-Valine:2-oxoglutarate aminotransferase, EC 2.6.1.42
   2-Oxoglutarate + L-Valine <=> L-Glutamate + 3-Methyl-2-oxobutanoate  (cytosol)
   Genes: NZ_CP032707_1_335719_334853

6. L-Isoleucine:2-oxoglutarate aminotransferase, EC 2.6.1.42
   2-Oxoglutarate + L-Isoleucine <=> L-Glutamate + 3MOP  (cytosol)
   Genes: NZ_CP032707_1_335719_334853

7. 2-oxobutanoate:ferredoxin 2-oxidoreductase (CoA-propionylating), EC 1.2.7.1, 1.2.7.2
   CoA + 2-Oxobutyrate + 2 Oxidizedferredoxin => H+ + CO2 + Propionyl-CoA + 2 Reducedferredoxin  (cytosol)

Genes: NZ_CP032707_1_1625124_1623208, NZ_CP032707_1_335719_334853